SRR9274897.asm1 (Gibbons-Lab/2021_microbiome_course_data): Murein Biosynthesis
Organism: an organism or community that the file does not name
13 reactions and 6 genes.
The model file names no subsystems; reactions are grouped by the subsystem or pathway that their identifiers have in BiGG, VMH, KEGG or MetaCyc, so a group may be only a fragment of its pathway.

reaction | equation | compartment | EC | gene rule | PMID
ACNPLYS: N-Acetylneuraminate pyruvate-lyase | N-Acetyl-D-mannosamine + H2O + Phosphoenolpyruvate <-> N-Acetylneuraminate + Phosphate | cytosol | 2.5.1.56 | k141_172_46 | -
MDDCP5pp: Murein D,D-carboxypeptidase (murein5p3p) (periplasm) | H2O + Two linked disacharide pentapeptide and tripeptide murein units (uncrosslinked, middle of chain) -> D-Alanine + Two linked disacharide tetrapeptide and tripeptide murein units (uncrosslinked, middle of chain) | periplasm | 3.4.16.4 | k141_52_96 | -
MLDCP2Bpp: Murein L,D-carboxypeptidase (murein4p3p) (periplasm) | H2O + Two linked disacharide tetrapeptide and tripeptide murein units (uncrosslinked, middle of chain) -> D-Alanine + Two linked disacharide tripeptide murein units (uncrosslinked, middle of chain) | periplasm | 3.4.17.13 | - | -
MPTG: Murein polymerizing transglycosylase | 2 Undecaprenyl-diphospho-N-acetylmuramoyl-(N-acetylglucosamine)-L-ala-D-glu-meso-2,6-diaminopimeloyl-D-ala-D-ala [cytosol] -> 2 H+ [cytosol] + Two linked disacharide pentapeptide murein units (uncrosslinked, middle of chain) [periplasm] + 2 Undecaprenyl diphosphate [cytosol] | several | - | k141_42_78 or k141_52_4 or k141_80_12 or (k141_42_78 and k141_52_4) or (k141_52_4 and k141_80_12) | -
MCTP1App: Murein crosslinking transpeptidase 1A:(A2pm->D-ala) (periplasm) | Two linked disacharide pentapeptide murein units (uncrosslinked, middle of chain) -> D-Alanine + Two disacharide linked murein units, pentapeptide crosslinked tetrapeptide (A2pm->D-ala) (middle of chain) | periplasm | - | k141_16_32 or k141_42_78 or k141_80_12 or (k141_16_32 and k141_42_78) or (k141_16_32 and k141_80_12) | -
MDDCP1pp: Murein D,D-carboxypeptidase (murein5px4p) (periplasm) | H2O + Two disacharide linked murein units, pentapeptide crosslinked tetrapeptide (A2pm->D-ala) (middle of chain) -> D-Alanine + Two disacharide linked murein units, tetrapeptide corsslinked tetrapeptide (A2pm->D-ala) (middle of chain) | periplasm | 3.4.16.4 | k141_52_96 | -
MCTP1Bpp: Murein crosslinking transpeptidase 1B:(A2pm->A2pm) (periplasm) | Two linked disacharide pentapeptide murein units (uncrosslinked, middle of chain) -> D-Alanyl-D-alanine + Two disacharide linked murein units, pentapeptide corsslinked tripeptide (A2pm->A2pm) (middle of chain) | periplasm | - | k141_16_32 or k141_42_78 or k141_80_12 | -
MDDCP3pp: Murein D,D-carboxypeptidase (murein5p5p) (periplasm) | H2O + Two linked disacharide pentapeptide murein units (uncrosslinked, middle of chain) -> D-Alanine + Two linked disacharide pentapeptide and tetrapeptide murein units (uncrosslinked, middle of chain) | periplasm | 3.4.16.4 | k141_52_96 | -
MDDCP4pp: Murein D,D-carboxypeptidase (murein5p4p) (periplasm) | H2O + Two linked disacharide pentapeptide and tetrapeptide murein units (uncrosslinked, middle of chain) -> D-Alanine + Two linked disacharide tetrapeptide murein units (uncrosslinked, middle of chain) | periplasm | 3.4.16.4 | k141_52_96 | -
MLDCP1Bpp: Murein L,D-carboxypeptidase (murein4p4p) (periplasm) | H2O + Two linked disacharide tetrapeptide murein units (uncrosslinked, middle of chain) -> D-Alanine + Two linked disacharide tetrapeptide and tripeptide murein units (uncrosslinked, middle of chain) | periplasm | 3.4.17.13 | - | -
MPTG2: Murein polymerizing transglycosylase 2 (three linked units) | Two linked disacharide pentapeptide murein units (uncrosslinked, middle of chain) [periplasm] + Undecaprenyl-diphospho-N-acetylmuramoyl-(N-acetylglucosamine)-L-ala-D-glu-meso-2,6-diaminopimeloyl-D-ala-D-ala [cytosol] -> H+ [cytosol] + Three linked disacharide pentapeptide murein units (uncrosslinked, middle of chain) [periplasm] + Undecaprenyl diphosphate [cytosol] | several | - | k141_42_78 or k141_52_4 or k141_80_12 or (k141_42_78 and k141_52_4) or (k141_52_4 and k141_80_12) | -
MCTP2App: Murein crosslinking transpeptidase 1A:(A2pm->D-ala) (periplasm) | Three linked disacharide pentapeptide murein units (uncrosslinked, middle of chain) -> 2 D-Alanine + Three disacharide linked murein units (pentapeptide crosslinked tetrapeptide (A2pm->D-ala) tetrapeptide corsslinked tetrapeptide (A2pm->D-ala)) (middle of chain) | periplasm | - | k141_16_32 or k141_42_78 or k141_80_12 or (k141_16_32 and k141_42_78) or (k141_16_32 and k141_80_12) | -
MDDCP2pp: Murein D,D-carboxypeptidase (murein5px4px4p) (periplasm) | H2O + Three disacharide linked murein units (pentapeptide crosslinked tetrapeptide (A2pm->D-ala) tetrapeptide corsslinked tetrapeptide (A2pm->D-ala)) (middle of chain) -> D-Alanine + Three disacharide linked murein units (tetrapeptide crosslinked tetrapeptide (A2pm->D-ala) & tetrapeptide corsslinked tetrapeptide (A2pm->D-ala)) (middle of chain) | periplasm | 3.4.16.4 | k141_52_96 | -